AGORA2 Salmonella enterica subsp enterica serovar Enteritidis str CDC 2010K 1565, a genome-scale metabolic model of Salmonella enterica subsp enterica serovar Enteritidis str CDC 2010K 1565: subsystems with one or two reactions

Carbon fixation pathways in prokaryotes
- 3-hydroxypropanoyl-CoA(4-) <=> H2O + acryloyl-CoA(4-) in the cytosol. 3-Hydroxypropionyl-CoA hydro-lyase, encoded by SEEE1565_RS45560 or SEEE1565_RS28565.

Phosphonate and phosphinate metabolism
- (2-Aminoethyl)phosphonate + Pyruvate => L-alanine + Phosphonoacetaldehyde in the cytosol. 2 aminoethylphosphonate pyruvate transaminase (EC 2.6.1.37), encoded by SEEE1565_RS44370.

Aminobenzoate degradation
- Benzamide + H2O => benzoate + Ammonium in the cytosol. Acylamide aminohydrolase (EC 3.5.1.4), encoded by SEEE1565_RS43750 or SEEE1565_RS45305.

Transport, extracellular
- Benzamide [extracellular space] <=> Benzamide [periplasm]. Benzamide diffusion extracellular to periplasm, no gene assigned.

Biosynthesis of siderophore group nonribosomal peptides
- H2O + Isochorismate => 2,3-Dihydro-2,3-dihydroxybenzoate + Pyruvate in the cytosol. isochorismatase (EC 3.3.2.1), encoded by SEEE1565_RS45135.
- 2,3-Dihydro-2,3-dihydroxybenzoate + NAD+ <=> 2,3-Dihydroxybenzoate + H+ + NADH in the cytosol. 2,3-dihydro-2,3-dihydroxybenzoate dehydrogenase (EC 1.3.1.28), encoded by SEEE1565_RS45140.

Nucleotide sugar metabolism
- dTTP + D-Glucose 1-phosphate + H+ => dTDP-glucose(2-) + Diphosphate in the cytosol. Glucose-1-Phosphate Thymidylyltransferase (EC 2.7.7.24), encoded by SEEE1565_RS45840 or SEEE1565_RS25905.
- dTDP-glucose(2-) => dTDP-4-dehydro-6-deoxy-alpha-D-glucose(2-) + H2O in the cytosol. DTDPglucose 4, 6-Dehydratase (EC 4.2.1.46), encoded by SEEE1565_RS45845 or SEEE1565_RS43580 or SEEE1565_RS25915.

tRNA Charging
- L-Glutamyl-tRNA(Glu) + H+ + NADPH => L-Glutamate 1-semialdehyde + NADP+ + tRNA (Glu) in the cytosol. glutamyl-tRNA reductase (EC 1.2.1.70), encoded by SEEE1565_RS31375.
- ATP + L-glutamate + tRNA (Glu) => AMP + L-Glutamyl-tRNA(Glu) + Diphosphate in the cytosol. Glutamyl-tRNA synthetase (EC 6.1.1.17), encoded by SEEE1565_RS28405.

Miscellaneous
- CO2 + H2O <=> H+ + Bicarbonate in the cytosol. Carboxylic Acid Dissociation (EC 4.2.1.1), encoded by SEEE1565_RS41960 or SEEE1565_RS33845.

Squalene and cholesterol synthesis
- Isopentenyl diphosphate <=> Dimethylallyl diphosphate in the cytosol. Isopentenyl-Diphosphate D-Isomerase (EC 5.3.3.2), encoded by SEEE1565_RS34580.

Aminophosphonate metabolism
- H2O + Phosphonoacetaldehyde => Acetaldehyde + phosphate in the cytosol. phosphonoacetaldehyde hydrolase (EC 3.11.1.1), encoded by SEEE1565_RS44375.

Oxidative phosphorylation
- H2O + Diphosphate => H+ + 2 phosphate in the cytosol. Inorganic Diphosphatase (EC 3.6.1.1), encoded by SEEE1565_RS26850.

Lipoate metabolism
- ATP + Lipoate <=> lipoyl-AMP(1-) + Diphosphate in the cytosol. RE1944 (EC 2.3.1.65), encoded by SEEE1565_RS25320 or SEEE1565_RS25325.

Selenoamino acid metabolism
- ATP + H2O + Selenide => AMP + phosphate + Selenophosphate in the cytosol. Selenophosphate Synthase (EC 2.7.9.3), encoded by SEEE1565_RS37710.

Naphthalene degradation
- Naphthyl-2-methyl-succinic acid + Succinyl-CoA <=> Naphthyl-2-methyl-succinyl-CoA + Succinate in the cytosol. Acetyl-CoA:acetoacetyl-CoA transferase, alpha subunit (EC 2.8.3.8) (EC 2.8.3.-), encoded by SEEE1565_RS37295 and SEEE1565_RS37295.